bin21_SPAdes_re-assembly_contigs.fa_assembly.RAST.mdl (vicru93/Community-scale-metabolic-modelling-in-AD): Porphyrin and chlorophyll metabolism
Organism: an organism or community that the file does not name
16 reactions and 4 genes.
The model file names no subsystems; reactions are grouped by the subsystem or pathway that their identifiers have in BiGG, VMH, KEGG or MetaCyc, so a group may be only a fragment of its pathway.

reaction | equation | compartment | EC | gene rule | PMID
rxn00056_c0: Fe(II):oxygen oxidoreductase | O2 + 4 H+ + 4 Fe2+ => 2 H2O + 4 fe3 | cytosol | 1.16.3.1 | bin21_SPAdes_re-assembly_contigs.fa_assembly.RAST.CDS.1927_mRNA and bin21_SPAdes_re-assembly_contigs.fa_assembly.RAST.CDS.1927 and bin21_SPAdes_re-assembly_contigs.fa_assembly.RAST.CDS.1928 and bin21_SPAdes_re-assembly_contigs.fa_assembly.RAST.CDS.1928_mRNA | -
rxn00029_c0: 5-aminolevulinate hydro-lyase (adding 5-aminolevulinate and cyclizing; porphobilinogen-forming) | 2 5-Aminolevulinate => 2 H2O + H+ + Porphobilinogen | cytosol | 4.2.1.24 | - | -
rxn00060_c0: porphobilinogen:(4-[2-carboxyethyl]-3-[carboxymethyl]pyrrol-2-yl)methyltransferase (hydrolysing) | 4 Porphobilinogen + H2O => Hydroxymethylbilane + 4 NH3 | cytosol | 2.5.1.61, 4.3.1.8 | - | -
rxn02264_c0: Hydroxymethylbilane hydro-lyase(cyclizing) | Hydroxymethylbilane => UroporphyrinogenIII + H2O | cytosol | 4.2.1.75 | - | -
rxn02287_c0: S-Adenosyl-L-methionine:uroporphyrin-III C-methyltransferase | 2 S-Adenosyl-L-methionine + UroporphyrinogenIII => 2 S-Adenosyl-homocysteine + H+ + Precorrin 2 | cytosol | 2.1.1.107 | - | -
rxn02774_c0: S-Adenosyl-L-methionine:uroporphyrin-III C-methyltransferase | Precorrin 2 + NAD => Sirohydrochlorin + NADH + 2 H+ | cytosol | 1.3.1.76 | - | -
rxn02056_c0: S-Adenosyl-L-methionine:uroporphyrin-III C-methyltransferase | Sirohydrochlorin + Fe2+ => 2 H+ + Siroheme | cytosol | 4.99.1.4 | - | -
rxn02288_c0: Uroporphyrinogen-III carboxy-lyase | 4 H+ + UroporphyrinogenIII => 4 CO2 + CoproporphyrinogenIII | cytosol | 4.1.1.37 | - | -
rxn04704_c0: coproporphyrinogen-III:S-adenosyl-L-methionine oxidoreductase(decarboxylating) | CoproporphyrinogenIII + 2 S-Adenosyl-L-methionine => 2 CO2 + 2 L-Methionine + ProtoporphyrinogenIX + 2 5'-Deoxyadenosine | cytosol | 1.3.98.3, 1.3.99.22 | - | -
rxn05029_c0: ATP:cobinamide Cobeta-adenosyltransferase | ATP + H+ + Cobinamide => Triphosphate + Adenosyl cobinamide | cytosol | 2.5.1.17 | - | -
rxn04413_c0: rxn04413 | Adenosyl cobinamide + GTP => GDP + H+ + Adenosyl cobinamide phosphate | cytosol | 2.7.1.156 | - | -
rxn03537_c0: Adenosyl cobinamide phosphate guanyltransferase | Adenosyl cobinamide phosphate + GTP => Adenosylcobinamide-GDP + PPi + H+ | cytosol | 2.7.7.62 | - | -
rxn03538_c0: Adenosylcobalamin 5'-phosphate synthase | alpha-Ribazole + Adenosylcobinamide-GDP => H+ + GMP + Calomide | cytosol | 2.7.8.26 | - | -
rxn02897_c0: Nicotinate-nucleotide:dimethylbenzimidazole phospho-D-ribosyltransferase | Nicotinate ribonucleotide + Dimethylbenzimidazole => H+ + Niacin + alpha-Ribazole 5'-phosphate | cytosol | 2.4.2.21 | - | -
rxn03150_c0: alpha-ribazole 5-phosphate phosphatase | alpha-Ribazole 5'-phosphate + H2O => alpha-Ribazole + Phosphate | cytosol | 3.1.3.73 | - | -
rxn00224_c0: protoheme ferro-lyase (protoporphyrin-forming) | Protoporphyrin + Fe2+ => Heme + 2 H+ | cytosol | 4.99.1.1 | - | -